Transport, extracellular in an organism or community that the file does not name
Subsystem of SRR9220383.asm1 (Gibbons-Lab/2021_microbiome_course_data), a genome-scale metabolic model of an organism or community that the file does not name. It holds 45 reactions and 27 genes.
The model file names no subsystems; reactions are grouped by the subsystem or pathway that their identifiers have in BiGG, VMH, KEGG or MetaCyc, so a group may be only a fragment of its pathway.

1. Assumed Passive Diffusion into Extracellular Space (12PPDRte)
   (R)-Propane-1,2-diol [cytosol] <=> (R)-Propane-1,2-diol [extracellular space]

2. L arabinitol transport via passive diffusion (ABTt)
   L Arabinitol [extracellular space] <=> L Arabinitol [cytosol]

3. 4 aminobutyrate reversible transport in via proton symport (ABUTt2r)
   4-Aminobutanoate [extracellular space] + H+ [extracellular space] => 4-Aminobutanoate [cytosol] + H+ [cytosol]
   Genes: k141_18_11

4. Acetaldehyde reversible transport (ACALDt)
   Acetaldehyde [extracellular space] <=> Acetaldehyde [cytosol]
   Genes: none (spontaneous)

5. N-acetyl-D-mannosamine transport via PTS (ACMANApts)
   N-Acetyl-D-mannosamine [extracellular space] + Phosphoenolpyruvate [cytosol] => N-Acetyl-D-mannosamine 6-phosphate [cytosol] + Pyruvate [cytosol]
   Genes: k141_15_8

6. N-acetylneuraminate proton symport (ACNAMt2)
   N-Acetylneuraminate [extracellular space] + H+ [extracellular space] => N-Acetylneuraminate [cytosol] + H+ [cytosol]
   Genes: k141_21_6

7. 2 oxoglutarate reversible transport via symport (AKGt2r)
   2-Oxoglutarate [extracellular space] + H+ [extracellular space] => 2-Oxoglutarate [cytosol] + H+ [cytosol]
   Genes: k141_12_424 or k141_15_155

8. L alanine reversible transport via proton symport (ALAt2r)
   L-Alanine [extracellular space] + H+ [extracellular space] => L-Alanine [cytosol] + H+ [cytosol]
   Genes: k141_21_91

9. Alanine-Sodium symporter (ALAt4)
   L-Alanine [extracellular space] + Sodium [extracellular space] => L-Alanine [cytosol] + Sodium [cytosol]
   Genes: k141_12_519 or k141_21_91

10. L arganine reversible transport via proton symport (ARGt2r)
   L-Arginine [extracellular space] + H+ [extracellular space] => L-Arginine [cytosol] + H+ [cytosol]
   Genes: k141_12_519 or k141_18_11

11. ARGtiDF (ARGt5r)
   L-Arginine [extracellular space] <=> L-Arginine [cytosol]
   Genes: k141_12_519 or k141_15_136

12. Benzoate transport (diffusion) (BZt)
   Benzoate [extracellular space] <=> Benzoate [cytosol]
   Genes: none (spontaneous)

13. CO2 transporter via diffusion (CO2t)
   CO2 [extracellular space] <=> CO2 [cytosol]
   Genes: none (spontaneous)

14. Deoxyguanosine transport in via proton symport (DGSNt2)
   Deoxyguanosine [extracellular space] + H+ [extracellular space] => Deoxyguanosine [cytosol] + H+ [cytosol]

15. Deoxyribose transport via ABC system (DRIBabc)
   ATP [cytosol] + Deoxyribose [extracellular space] + H2O [cytosol] => ADP [cytosol] + Deoxyribose [cytosol] + H+ [cytosol] + Phosphate [cytosol]
   Genes: k141_12_403 and k141_12_405 and k141_12_406

16. Ethanolamine transport via diffusion  extracellular (ETHAt)
   Ethanolamine [extracellular space] <=> Ethanolamine [cytosol]

17. Iron  II  transport (FE2t)
   Fe2+ [extracellular space] => Fe2+ [cytosol]
   Genes: k141_12_167 or k141_12_374

18. Glycoaldehydye reversible transport (GCALDt)
   Glycolaldehyde [extracellular space] <=> Glycolaldehyde [cytosol]

19. Glyceraldehyde facilitated diffusion (GLYALDt)
   D-Glyceraldehyde [extracellular space] <=> D-Glyceraldehyde [cytosol]
   Genes: k141_18_122

20. Glycolate transport via diffusion (GLYCLTt)
   Glycolate [extracellular space] <=> Glycolate [cytosol]

21. Glycerol transport via channel (GLYCt)
   Glycerol [cytosol] <=> Glycerol [extracellular space]
   Genes: k141_18_122

22. Glycine reversible transport via proton symport (GLYt2r)
   Glycine [extracellular space] + H+ [extracellular space] => Glycine [cytosol] + H+ [cytosol]
   Genes: k141_21_91 or k141_21_99

23. Guanine reversible transport via proton symport (GUAt2r)
   Guanine [extracellular space] + H+ [extracellular space] => Guanine [cytosol] + H+ [cytosol]
   Genes: k141_15_122

24. H2O transport via diffusion (H2Ot)
   H2O [extracellular space] <=> H2O [cytosol]
   Genes: k141_18_122 (can also be spontaneous)

25. Hypoxanthine reversible transport via proton symport (HXANt2r)
   H+ [extracellular space] + Hypoxanthine [extracellular space] => H+ [cytosol] + Hypoxanthine [cytosol]
   Genes: k141_15_122

26. Potassium reversible transport  via proton symport (Kt2r)
   H+ [extracellular space] + Potassium [extracellular space] => H+ [cytosol] + Potassium [cytosol]
   Genes: k141_10_27 or k141_10_28

27. L lysine reversible transport via proton symport (LYSt2r)
   H+ [extracellular space] + L-Lysine [extracellular space] => H+ [cytosol] + L-Lysine [cytosol]
   Genes: k141_18_11

28. LYStiDF (LYSt5r)
   L-Lysine [extracellular space] <=> L-Lysine [cytosol]
   Genes: k141_12_519 or k141_15_136 or k141_18_11

29. Maltotetraose transport via ABC system (MALTTTRabc), EC 3.6.3
   ATP [cytosol] + H2O [cytosol] + Maltotetraose [extracellular space] => ADP [cytosol] + H+ [cytosol] + Maltotetraose [cytosol] + Phosphate [cytosol]
   Genes: k141_11_37

30. Maltose transport in via proton symport (MALTt2)
   H+ [extracellular space] + Maltose [extracellular space] => H+ [cytosol] + Maltose [cytosol]
   Genes: k141_21_6

31. D mannose transport in via proton symport (MANt2)
   H+ [extracellular space] + D-Mannose [extracellular space] => H+ [cytosol] + D-Mannose [cytosol]
   Genes: k141_21_6

32. Sodium proton antiporter  HNA is 11 (NAt3_1)
   H+ [extracellular space] + Sodium [cytosol] => H+ [cytosol] + Sodium [extracellular space]
   Genes: k141_12_397 or k141_21_97 or k141_9_3

33. Ammonia reversible transport (NH4t)
   Ammonium [extracellular space] <=> Ammonium [cytosol]
   Genes: k141_21_62

34. Octadecenoate  n C181  transport in via uniport (OCDCEAt)
   Octadecenoate (n-C18:1) [extracellular space] <=> Octadecenoate (n-C18:1) [cytosol]

35. Ornithine transport via diffusion (ORNt)
   Ornithine [extracellular space] <=> Ornithine [cytosol]
   Genes: k141_12_519 or k141_15_136

36. Orntithine reversible transport in via proton symport (ORNt2r)
   H+ [extracellular space] + Ornithine [extracellular space] => H+ [cytosol] + Ornithine [cytosol]
   Genes: k141_18_11

37. Heme transport (PHEMEt)
   Protoheme [extracellular space] <=> Protoheme [cytosol]

38. L proline reversible transport via proton symport (PROt2r)
   H+ [extracellular space] + L-Proline [extracellular space] => H+ [cytosol] + L-Proline [cytosol]
   Genes: k141_12_424 or k141_21_152 or k141_21_99

39. Na+/Proline-L symporter (PROt4)
   Sodium [extracellular space] + L-Proline [extracellular space] => Sodium [cytosol] + L-Proline [cytosol]
   Genes: k141_21_152

40. Pyruvate transport in via proton symport (PYRt2)
   H+ [extracellular space] + Pyruvate [extracellular space] => H+ [cytosol] + Pyruvate [cytosol]
   Genes: k141_19_8

41. Spermidine transport in via proton antiport (SPMDt3i)
   H+ [extracellular space] + Spermidine [cytosol] => H+ [cytosol] + Spermidine [extracellular space]

42. Sucrose transport in via proton symport (SUCRt2)
   H+ [extracellular space] + Sucrose [extracellular space] => H+ [cytosol] + Sucrose [cytosol]
   Genes: k141_21_6

43. Uracil transport via facilated diffusion (URAt)
   Uracil [extracellular space] <=> Uracil [cytosol]
   Genes: k141_12_364

44. Urea transport via facilitate diffusion (UREAt)
   Urea [extracellular space] <=> Urea [cytosol]
   Genes: k141_18_122

45. D xylose reversible transport (XYLt)
   D-Xylose [extracellular space] <=> D-Xylose [cytosol]
   Genes: k141_15_220

Genes: k141_18_11, k141_15_8, k141_21_6, k141_12_424, k141_15_155, k141_21_91, k141_12_519, k141_15_136, k141_12_403, k141_12_405, k141_12_406, k141_12_167, k141_12_374, k141_18_122, k141_21_99, k141_15_122, k141_10_27, k141_10_28, k141_11_37, k141_12_397, k141_21_97, k141_9_3, k141_21_62, k141_21_152, k141_19_8, k141_12_364, k141_15_220